One subsystem of Path2Models BMID000000141877, a genome-scale metabolic model of Streptomyces avermitilis (strain ATCC 31267 / DSM 46492 / JCM 5070 / NCIMB 12804 / NRRL 8165 / MA-4680): 8 reactions and 10 genes.
The model assigns no subsystems; reactions are grouped by the KEGG pathway of their KEGG reaction, so a group may be only a fragment of its pathway. Arrows are two-way because the pipeline did not curate directions.

- H2O + 3-oxocholest-4-en-26-ol + NAD(+) <=> H(+) + NADH(2-) + dioxygen + cholest-4-en-3-one in the intracellular. cholest-4-en-3-one,NADH:oxygen oxidoreductase (26-hydroxylating) (EC 1.14.13.141), encoded by SAVERM_RS30115 or MetaCyc_GJU1_5921_MONOMER.
- cholesterol + dioxygen <=> hydrogen peroxide + cholest-4-en-3-one in the intracellular. Cholesterol:oxygen oxidoreductase (EC 1.1.3.6), encoded by SAVERM_RS25875 or MetaCyc_GJU1_412_MONOMER or MetaCyc_GJU1_5078_MONOMER or MetaCyc_GJU1_6148_MONOMER.
- H2O + 9alpha-hydroxyandrosta-1,4-diene-3,17-dione + NAD(+) <=> H(+) + NADH(2-) + androsta-1,4-diene-3,17-dione + dioxygen in the intracellular. androsta-1,4-diene-3,17-dione,NADH:oxygen oxidoreductase (9alpha-hydroxylating) (EC 1.14.13.142), encoded by MetaCyc_GJU1_4401_MONOMER.
- androstenedione + an oxidized electron acceptor <=> AH2 + androsta-1,4-diene-3,17-dione in the intracellular. androstenedione:acceptor Delta1-oxidoreductase (EC 1.3.99.4), encoded by kstD or MetaCyc_GJU1_1604_MONOMER.
- H(+) + 3-Hydroxy-5,9,17-trioxo-4,5:9,10-disecoandrosta-1(10),2-dien-4-oate <=> 3,4-dihydroxy-9,10-secoandrosta-1,3,5(10)-triene-9,17-dione + dioxygen in the intracellular. 3,4-Dihydroxy-9,10-secoandrosta-1,3,5(10)-triene-9,17-dione:oxygen 4,5-oxidoreductase (decyclizing) (EC 1.13.11.25), no gene assigned.
- H(+) + H2O + 3,4-dihydroxy-9,10-secoandrosta-1,3,5(10)-triene-9,17-dione + flavin mononucleotide <=> FMNH2 + dioxygen + 3-hydroxy-9,10-secoandrosta-1,3,5(10)-triene-9,17-dione in the intracellular. 3-hydroxy-9,10-secoandrosta-1,3,5(10)-triene-9,17-dione,FMNH2:oxygen oxidoreductase (EC 1.14.14.12), encoded by MetaCyc_GJU1_1316_MONOMER.
- 3-hydroxy-9,10-secoandrosta-1,3,5(10)-triene-9,17-dione <=> 9alpha-hydroxyandrosta-1,4-diene-3,17-dione in the intracellular. R09885, no gene assigned.
- H2O + 3-Hydroxy-5,9,17-trioxo-4,5:9,10-disecoandrosta-1(10),2-dien-4-oate <=> H(+) + 2-Hydroxy-cis-hex-2,4-dienoate + 9,17-dioxo-1,2,3,4,10,19-hexanorandrostan-5-oate in the intracellular. 4,5:9,10-diseco-3-hydroxy-5,9,17-trioxoandrosta-1(10),2-diene-4-oate hydrolase ( (2Z,4Z)-2-hydroxyhexa-2,4-dienoate-forming) (EC 3.7.1.17), no gene assigned.

Subsystem: Steroid degradation